Path2Models BMID000000142016: Phenylalanine, tyrosine and tryptophan biosynthesis
Organism: Sulfolobus islandicus (strain Y.N.15.51 / Yellowstone #2)
29 reactions and 38 genes.
The model assigns no subsystems; reactions are grouped by the KEGG pathway of their KEGG reaction, so a group may be only a fragment of its pathway. Arrows are two-way because the pipeline did not curate directions.

reaction | equation | compartment | EC | gene rule | PMID
L-serine hydro-lyase [adding 1-C-(indol-3-yl)glycerol 3-phosphate; L-tryptophan and glyceraldehyde-3-phosphate-forming] | H2O + D-glyceraldehyde 3-phosphate + L-tryptophan zwitterion <-> L-serine + (1S,2R)-1-C-(indol-3-yl)glycerol 3-phosphate(2-) | intracellular | 4.2.1.20 | YN1551_RS07465 [YN1551_1531] or trpA [YN1551_1532] or YN1551_RS08720 [YN1551_1779] or MetaCyc_GHVO_1589_MONOMER or MetaCyc_GHVO_1847_MONOMER or MetaCyc_GHVO_1590_MONOMER | -
(1S,2R)-1-C-(indol-3-yl)glycerol 3-phosphate D-glyceraldehyde-3-phosphate-lyase | indole + D-glyceraldehyde 3-phosphate <-> (1S,2R)-1-C-(indol-3-yl)glycerol 3-phosphate(2-) | intracellular | 4.1.2.8, 4.2.1.20 | trpA [YN1551_1532] or MetaCyc_GHVO_1589_MONOMER or MetaCyc_GHVO_1847_MONOMER or MetaCyc_GHVO_1590_MONOMER | -
1-(2-Carboxyphenylamino)-1-deoxy-D-ribulose-5-phosphate carboxy-lyase(cyclizing) | H(+) + 1-(2-carboxylatophenylamino)-1-deoxy-D-ribulose 5-phosphate(3-) <-> CO(2) + H2O + (1S,2R)-1-C-(indol-3-yl)glycerol 3-phosphate(2-) | intracellular | 4.1.1.48 | trpC [YN1551_1537] or MetaCyc_GHVO_1595_MONOMER | -
prephenate hydro-lyase (decarboxylating; phenylpyruvate-forming) | H(+) + prephenate <-> CO(2) + H2O + keto-phenylpyruvate | intracellular | 1.3.1.12, 4.2.1.51, 4.2.1.91 | YN1551_RS04610 [YN1551_0951] or MetaCyc_GHVO_982_MONOMER | -
L-arogenate hydro-lyase (decarboxylating; L-phenylalanine-forming) | H(+) + L-arogenate(1-) <-> CO(2) + H2O + L-phenylalanine | intracellular | 4.2.1.51, 4.2.1.91 | YN1551_RS04610 [YN1551_0951] | -
Prephenate:NAD+ oxidoreductase(decarboxylating) | prephenate + NAD(+) <-> NADH(2-) + CO(2) + 3-(4-hydroxyphenyl)pyruvate | intracellular | 1.3.1.12, 1.3.1.43, 1.3.1.52 | YN1551_RS04900 [YN1551_1009] | -
L-tyrosine:2-oxoglutarate aminotransferase | 2-oxoglutarate + L-tyrosine zwitterion <-> 3-(4-hydroxyphenyl)pyruvate + L-glutamate | intracellular | 2.6.1.1, 2.6.1.5, 2.6.1.57, 2.6.1.9 | YN1551_RS07500 [YN1551_1538] or YN1551_RS05640 [YN1551_1154] or hisC [YN1551_1292] | -
Prephenate:NADP+ oxidoreductase(decarboxylating) | CO(2) + 3-(4-hydroxyphenyl)pyruvate + NADPH <-> NADP(+) + prephenate | intracellular | 1.3.1.13, 1.3.1.43 | YN1551_RS04900 [YN1551_1009] | -
Shikimate:NADP+ 3-oxidoreductase | H(+) + NADPH + 3-Dehydroshikimate <-> NADP(+) + shikimate | intracellular | 1.1.1.25, 1.1.1.282 | YN1551_RS04915 [YN1551_1012] or MetaCyc_GHVO_1048_MONOMER | -
ATP:shikimate 3-phosphotransferase | H(+) + 3-phosphoshikimate + ADP <-> ATP + shikimate | intracellular | 2.7.1.71 | YN1551_RS04925 [YN1551_1014] or MetaCyc_GHVO_1050_MONOMER | -
Shikimate:pyrroloquinoline-quinone 3-oxidoreductase | 3-Dehydroshikimate + pyrroloquinoline quinol(3-) <-> pyrroloquinoline quinone + shikimate | intracellular | 1.1.5.8, 1.1.99.25 | YN1551_RS04915 [YN1551_1012] | -
shikimate:NAD+ 3-oxidoreductase | H(+) + NADH(2-) + 3-Dehydroshikimate <-> shikimate + NAD(+) | intracellular | 1.1.1.-, 1.1.1.25, 1.1.1.282 | YN1551_RS04915 [YN1551_1012] | -
L-phenylalanine:NAD+ oxidoreductase (deaminating) | H2O + NAD(+) + L-phenylalanine <-> H(+) + NADH(2-) + NH4(+) + keto-phenylpyruvate | intracellular | 1.4.1.20, 1.4.1.9 | YN1551_RS05640 [YN1551_1154] or hisC [YN1551_1292] or YN1551_RS07500 [YN1551_1538] | -
chorismate pyruvate-lyase (amino-accepting; anthranilate-forming) | H(+) + anthranilate + H2O + pyruvate <-> NH4(+) + chorismate(2-) | intracellular | 4.1.3.27 | YN1551_RS07485 [YN1551_1535] or YN1551_RS07490 [YN1551_1536] | -
5-O-(1-Carboxyvinyl)-3-phosphoshikimate phosphate-lyase (chorismate-forming) | chorismate(2-) + phosphate <-> 5-O-(1-carboxylatovinyl)-3-phosphonatoshikimate | intracellular | 4.2.3.5 | aroC [YN1551_1013] or MetaCyc_GHVO_1049_MONOMER | -
Phosphoenolpyruvate:3-phosphoshikimate 5-O-(1-carboxyvinyl)-transferase | 3-phosphoshikimate + phosphoenolpyruvate <-> 5-O-(1-carboxylatovinyl)-3-phosphonatoshikimate + phosphate | intracellular | 2.5.1.19 | aroA [YN1551_1015] or MetaCyc_GHVO_1051_MONOMER | -
Chorismate pyruvate-lyase (amino-accepting) | H(+) + anthranilate + pyruvate + L-glutamate <-> chorismate(2-) + L-glutamine zwitterion | intracellular | 4.1.3.27 | YN1551_RS07485 [YN1551_1535] or YN1551_RS07490 [YN1551_1536] or MetaCyc_GHVO_1593_MONOMER | -
Chorismate pyruvatemutase | chorismate(2-) <-> prephenate | intracellular | 5.4.99.5 | YN1551_RS04900 [YN1551_1009] or MetaCyc_GHVO_1045_MONOMER | -
L-Phenylalanine:oxygen oxidoreductase (deaminating) | H2O + dioxygen + L-phenylalanine <-> NH4(+) + keto-phenylpyruvate + hydrogen peroxide | intracellular | 1.4.3.2 | YN1551_RS05640 [YN1551_1154] or hisC [YN1551_1292] or YN1551_RS07500 [YN1551_1538] | -
L-Tyrosine:oxygen oxidoreductase (deaminating) | H(+) + H2O + dioxygen + L-tyrosine zwitterion <-> H(+) + NH4(+) + 3-(4-hydroxyphenyl)pyruvate + hydrogen peroxide | intracellular | 1.4.3.2 | YN1551_RS05640 [YN1551_1154] or hisC [YN1551_1292] or YN1551_RS07500 [YN1551_1538] | -
L-tyrosine:pyruvate aminotransferase | pyruvate + L-tyrosine zwitterion <-> 3-(4-hydroxyphenyl)pyruvate + L-alanine zwitterion | intracellular | 2.6.1.58 | YN1551_RS05640 [YN1551_1154] or hisC [YN1551_1292] or YN1551_RS07500 [YN1551_1538] | -
L-phenylalanine:pyruvate aminotransferase | pyruvate + L-phenylalanine <-> keto-phenylpyruvate + L-alanine zwitterion | intracellular | 2.6.1.58 | YN1551_RS05640 [YN1551_1154] or hisC [YN1551_1292] or YN1551_RS07500 [YN1551_1538] | -
L-Phenylalanine:2-oxoglutarate aminotransferase | 2-oxoglutarate + L-phenylalanine <-> keto-phenylpyruvate + L-glutamate | intracellular | 2.6.1.1, 2.6.1.24, 2.6.1.42, 2.6.1.5, 2.6.1.57, 2.6.1.58, 2.6.1.60, 2.6.1.7, 2.6.1.9 | YN1551_RS05640 [YN1551_1154] or hisC [YN1551_1292] or YN1551_RS07500 [YN1551_1538] or MetaCyc_GHVO_1596_MONOMER | -
L-serine hydro-lyase (adding indole; L-tryptophan-forming) | H2O + L-tryptophan zwitterion <-> indole + L-serine | intracellular | 4.2.1.122, 4.2.1.20 | YN1551_RS07465 [YN1551_1531] or YN1551_RS08720 [YN1551_1779] or trpA [YN1551_1532] or MetaCyc_GHVO_1589_MONOMER or MetaCyc_GHVO_1847_MONOMER or MetaCyc_GHVO_1590_MONOMER | -
Phosphoenolpyruvate:D-erythrose-4-phosphate C-(1-carboxyvinyl)transferase (phosphate hydrolysing, 2-carboxy-2-oxoethyl-forming) | H2O + D-erythrose 4-phosphate(2-) + phosphoenolpyruvate <-> 7-phospho-2-dehydro-3-deoxy-D-arabino-heptonate + phosphate | intracellular | 2.5.1.54, 4.1.2.15 | aroF [YN1551_1010] or MetaCyc_GHVO_1046_MONOMER | -
2-Dehydro-3-deoxy-D-arabino-heptonate 7-phosphate phosphate-lyase (cyclyzing) | (-)-3-dehydroquinate + phosphate <-> 7-phospho-2-dehydro-3-deoxy-D-arabino-heptonate | intracellular | 4.2.3.4, 4.6.1.3 | aroB [YN1551_1011] or MetaCyc_GHVO_1047_MONOMER | -
N-(5-Phospho-D-ribosyl)anthranilate:pyrophosphate phosphoribosyl-transferase | anthranilate + 5-phosphoribosyl diphosphate <-> diphosphate(3-) + N-(5-phosphonato-beta-D-ribosyl)anthranilate | intracellular | 2.4.2.18 | trpD [YN1551_1533] or MetaCyc_GHVO_1594_MONOMER or MetaCyc_GHVO_1591_MONOMER | -
N-(5-Phospho-beta-D-ribosyl)anthranilate ketol-isomerase | N-(5-phosphonato-beta-D-ribosyl)anthranilate <-> 1-(2-carboxylatophenylamino)-1-deoxy-D-ribulose 5-phosphate(3-) | intracellular | 5.3.1.24 | trpF [YN1551_1534] or MetaCyc_GHVO_1592_MONOMER | -
3-Dehydroquinate hydro-lyase | H2O + 3-Dehydroshikimate <-> (-)-3-dehydroquinate | intracellular | 4.2.1.10 | YN1551_RS04935 [YN1551_1016] or MetaCyc_GHVO_1052_MONOMER | -